pair5_40-250GAP (csiro/PLUM), a genome-scale metabolic model of Pseudomonas aeruginosa PAO1: subsystems with one or two reactions
The model file names no subsystems; reactions are grouped by the subsystem or pathway that their identifiers have in BiGG, VMH, KEGG or MetaCyc, so a group may be only a fragment of its pathway.

beta-Alanine metabolism
1. 1,3-diaminopropane oxidase (13DAMPPOX)
   1,3-Diaminopropane + H2O + O2 -> 3-aminopropanaldehyde + Hydrogen peroxide + H+ + Ammonium  (cytosol)

Fatty Acid Degradation
1. acyl-CoA dehydrogenase (butanoyl-CoA) (ACOAD1), EC 1.3.1.44, 1.3.1.9, 1.3.99.2
   trans-But-2-enoyl-CoA + H+ + NADH <-> Butanoyl-CoA + NAD+  (cytosol)

Lipids
1. acyl-CoA dehydrogenase (2-methylbutnoyl-CoA) (ACOAD20), EC 1.3.99.2
   2 2-Methylbutanoyl-CoA + O2 -> 2 trans-2-Methylbut-2-enoyl-CoA + 2 H2O  (cytosol)
   Genes: PA5020

Vitamin B12 metabolism
1. adenosylcobinamide-phosphate synthase (ADCOBASr)
   1-Aminopropan-2-ol + adenosyl-cobyric acid <-> Adenosyl cobinamide + H2O  (cytosol)
   Genes: cobC or cobD

Methionine and cysteine metabolism
1. adenosylhomocysteinase (AHC)
   S-Adenosyl-L-homocysteine + H2O <-> Adenosine + L-Homocysteine  (cytosol)
   Genes: sahH
2. 5-methyltetrahydropteroyltriglutamate-homocysteine S-methyltransferase (MTHPTGHM)
   5-Methyltetrahydropteroyltri-L-glutamate + L-Homocysteine -> L-Methionine + Tetrahydropteroyltri-L-glutamate  (cytosol)
   Genes: metE

Thiamine metabolism
1. 4-amino-5-hydroxymethyl-2-methylpyrimidine synthetase (AHMMPS)
   5-amino-1-(5-phospho-D-ribosyl)imidazole + H2O -> 4-Amino-5-hydroxymethyl-2-methylpyrimidine + Glycolaldehyde + 0.5 O2 + Phosphate  (cytosol)
   Genes: thiC
2. thiamine kinase (TMKr)
   ATP + Thiamin <-> ADP + H+ + Thiamin monophosphate  (cytosol)
   Genes: rbsK

Purine metabolism (De novo)
1. phosphoribosylaminoimidazole carboxylase (ATP-dependent) (AIRC1)
   5-amino-1-(5-phospho-D-ribosyl)imidazole + ATP + CO2 + H2O -> 5-amino-1-(5-phospho-D-ribosyl)imidazole-4-carboxylate + ADP + 2 H+ + Phosphate  (cytosol)
   Genes: purK

IMP Biosynthesis
1. phosphoribosylaminoimidazole carboxylase (AIRCr), EC 4.1.1.21
   5-amino-1-(5-phospho-D-ribosyl)imidazole + CO2 <-> 5-amino-1-(5-phospho-D-ribosyl)imidazole-4-carboxylate + H+  (cytosol)
   Genes: purK or purE

Fructose and mannose metabolism
1. GDP-mannose 6-dehydrogenase (ALGD)
   GDP-D-mannose + H2O + 2 NAD+ <-> GDP-D-mannuronate + 3 H+ + 2 NADH  (cytosol)
   Genes: algD

Purine catabolism
1. allantoicase (ALLTAH)
   Allantoate + H2O -> (-)-Ureidoglycolate + Urea  (cytosol)
   Genes: alc

Peptidoglycan biosynthesis
1. N-acetylmuramoyl-L-alanine amidase (AMAA), EC 3.5.1.28
   N-Acetyl-D-muramoyl-L-alanine + H2O -> N-Acetyl-D-muramoate + L-Alanine  (cytosol)
   Genes: amiB

Urea cycle/amino group metabolism
1. arginase (ARGN), EC 3.5.3.1
   L-Arginine + H2O -> L-Ornithine + Urea  (cytosol)
   Genes: gbuA or gpuA or PA3175

Biomass and maintenance functions
1. ATP maintenance requirment (ATPM), EC 3.6.1.15, 3.6.1.3, 3.6.1.5
   ATP + H2O -> ADP + H+ + Phosphate  (cytosol)

Other function
1. beta-lactamase (BLACT), EC 3.5.2.6
   H2O + Penicillin <-> H+ + Penicilloic acid  (cytosol)
   Genes: ampC
2. choline dehydrogenase (FAD-dependent) (CHOLD2), EC 1.1.99.1
   Choline + FAD -> Betaine aldehyde + FADH2  (cytosol)
   Genes: betA or PA0364 or PA3710 or PA4100 or PA2124

Fatty acid biosynthesis
1. Biotin carboxylase (BTNC), EC 6.3.4.14, 6.4.1.1
   ATP + Holo-[carboxylase] + Bicarbonate -> ADP + Carboxybiotin-carboxyl-carrier protein + H+ + Phosphate  (cytosol)
   Genes: accC

Pantothenate and CoA biosynthesis
1. biotin synthase (BTSr), EC 2.8.1.6
   Dethiobiotin + 2 Sulfur <-> Biotin + Hydrogen sulfide + H+  (cytosol)
   Genes: bioB

ROS Detoxification
1. catalase (CAT), EC 1.11.1.21, 1.11.1.6
   2 Hydrogen peroxide -> 2 H2O + O2  (cytosol)
   Genes: katA or katB or katE

Cell Wall/Membrane/Envelope Metabolism
1. diacylglycerol kinase (DAGK)
   1,2-Diacylglycerol + ATP -> 1,2-Diacyl-sn-glycerol 3-phosphate + ADP + H+  (cytosol)
   Genes: dgkA

Folate biosynthesis
1. dihydroneopterin aldolase (DHNPA)
   2-Amino-4-hydroxy-6-(D-erythro-1,2,3-trihydroxypropyl)-7,8-dihydropteridine -> 2-Amino-4-hydroxy-6-hydroxymethyl-7,8-dihydropteridine + Glycolaldehyde  (cytosol)
   Genes: folB

Fatty acid synthesis
1. 2-Methylprop-2-enoyl-CoA (2-Methylbut-2-enoyl-CoA) (ECOAH9)
   trans-2-Methylbut-2-enoyl-CoA + H2O <-> (S)-3-Hydroxy-2-methylbutyryl-CoA  (cytosol)
   Genes: PA0744

Methane metabolism
1. formate dehydrogenase (FDH), EC 1.2.1.2
   Formate + NAD+ -> CO2 + NADH  (cytosol)
   Genes: fdnI and fdnH and fdnG

Tryptophan metabolism
1. L-Tryptophan:oxygen 2,3-oxidoreductase (decyclizing) (TRPO2), EC 1.13.11.11, 1.13.11.52
   O2 + L-Tryptophan -> L-Formylkynurenine + H+  (cytosol)
   Genes: kynA
2. N-Formyl-L-kynurenine amidohydrolase (FKYNH), EC 3.5.1.9
   L-Formylkynurenine + H2O -> Formate + H+ + L-Kynurenine  (cytosol)
   Genes: kynB

Photosynthesis
1. ferredoxin-NADP reductase (FNOR), EC 1.18.1.2
   ferrodoxin (reduced form 4:2) + H+ + NADP+ <-> ferrodoxin (oxidized form 4:2) + NADPH  (cytosol)
   Genes: fpr

Carbohydrates and related molecules
1. formamidase (FORAMD), EC 3.5.1.49
   Formamide + H2O -> Formate + Ammonium  (cytosol)
   Genes: amiE
2. glyoxalate carboligase (GLXCBL), EC 4.1.1.47
   2 Glyoxylate + H+ -> 2-Hydroxy-3-oxopropanoate + CO2  (cytosol)
   Genes: gcl

Heme synthesis
1. glutamate-1-semialdehyde aminotransferase (G1SATi)
   L-Glutamate 1-semialdehyde -> 5-Amino-4-oxopentanoate  (cytosol)
   Genes: PA4088 or PA5523 or hemL
2. precorrin-3B synthase (P3Bs)
   2 H+ + NADH + O2 + Precorrin 3 A <-> H2O + NAD+ + Precorrin 3B  (cytosol)
   Genes: cysI or PA2906 or PA4130

Galactose metabolism
1. UTP-glucose-1-phosphate uridylyltransferase (GALU)
   D-Glucose 1-phosphate + H+ + UTP <-> Diphosphate + UDPglucose  (cytosol)
   Genes: galU

Purine synthesis
1. phosphoribosylglycinamide formyltransferase, irreversible (GARFTi)
   10-Formyltetrahydrofolate + N1-(5-Phospho-D-ribosyl)glycinamide -> N2-Formyl-N1-(5-phospho-D-ribosyl)glycinamide + H+ + 5,6,7,8-Tetrahydrofolate  (cytosol)
   Genes: purN or purT or ackA
2. phosphoribosylaminoimidazolesuccinocarboxamide synthase (PRASCS)
   5-amino-1-(5-phospho-D-ribosyl)imidazole-4-carboxylate + L-Aspartate + ATP <-> (S)-2-[5-Amino-1-(5-phospho-D-ribosyl)imidazole-4-carboxamido]succinate + ADP + H+ + Phosphate  (cytosol)
   Genes: purC

GlycolysisGluconeogenesis
1. Glucokinase (GLUK), EC 2.7.1.2
   ATP + D-Glucose -> ADP + beta-D-glucose 6-phosphate + H+  (cytosol)
   Genes: glk

Glyoxylate Metabolism
1. glycerate kinase (GLYCK), EC 2.7.1.31
   ATP + (R)-Glycerate -> 3-Phospho-D-glycerate + ADP + H+  (cytosol)
   Genes: PA1052

Glycine, serine, alanine, and threonine metabolism
1. glycerate dehydrogenase (GLYD)
   H+ + Hydroxypyruvate + NADH <-> (R)-Glycerate + NAD+  (cytosol)
   Genes: hprA

Glyoxylate and dicarboxylate metabolism
1. glycine oxidase (GLYO1), EC 1.4.3.19, 1.4.3.3
   Glycine + H2O + O2 -> Glyoxylate + Hydrogen peroxide + Ammonium  (cytosol)
   Genes: PA1267 or PA1567 or PA5145 or PA2776 or PA0534 or PA1489 or PA1918 or PA3456 or PA5309 or PA4548 or PA1028 or PA1565 or PA3424 or dauA or hcnC

Glycerophospholipid metabolism
1. Glycerophosphodiester phosphodiesterase (sn-Glycero-3-phosphocholine) (GPDDA1), EC 3.1.4.2, 3.1.4.46
   sn-Glycero-3-phosphocholine + H2O -> Choline + sn-Glycerol 3-phosphate + H+  (cytosol)
   Genes: glpQ
2. Glycerophosphodiester phosphodiesterase (Glycerophosphoethanolamine) (GPDDA2), EC 3.1.4.2, 3.1.4.46
   sn-Glycero-3-phosphoethanolamine + H2O -> Ethanolamine + sn-Glycerol 3-phosphate + H+  (cytosol)
   Genes: glpQ

Glutathione metabolism
1. glutathione-disulfide reductase (GTHRD)
   2 Reduced glutathione + NADP+ <-> Oxidized glutathione + H+ + NADPH  (cytosol)
   Genes: gor

Riboflavin metabolism
1. GTP cyclohydrolase II (GTPCII)
   GTP + 3 H2O -> 2,5-Diamino-6-hydroxy-4-(5'-phosphoribosylamino)-pyrimidine + Formate + 2 H+ + Diphosphate  (cytosol)
   Genes: ribB or ribA

Butanoate metabolism
1. carbonate dehydratase (HCO3 equilibration reaction) (HCO3E), EC 4.2.1.1
   CO2 + H2O <-> H+ + Bicarbonate  (cytosol)
   Genes: cynT

Terpenoid backbone biosynthesis
1. hydroxymethylglutaryl-CoA lyase (HMGL), EC 4.1.3.4
   Hydroxymethylglutaryl-CoA -> Acetoacetate + Acetyl-CoA  (cytosol)
   Genes: liuE

Ubiquinone and other terpenoid-quinone biosynthesis
1. Isochorismate Synthase (ICHORSi)
   Chorismate -> Isochorismate  (cytosol)
   Genes: pchA

Methylglyoxal Metabolism
1. lactoylglutathione lyase (LGTHL), EC 4.4.1.5
   Reduced glutathione + Methylglyoxal -> (R)-S-Lactoylglutathione  (cytosol)
   Genes: gloA1 or gloA2 or gloA3

Transport, Vacuolar
1. L-lysine transport in/out via proton symport (LYSt6)
   H+ [extracellular] + L-Lysine [extracellular] <-> H+ [cytosol] + L-Lysine [cytosol]
   Genes: PA1194

Inositol Metabolism
1. methylmalonate-semialdehyde dehydrogenase (malonic semialdehyde) (MMSAD3), EC 1.2.1, 1.2.1.18, 1.2.1.27
   CoA + Malonate semialdehyde + NAD+ -> Acetyl-CoA + CO2 + NADH  (cytosol)
   Genes: PA0130 or PA0747 or mmsA

Nicotinate and nicotinamide metabolism
1. NAPRTase (NAPRT), EC 2.4.2.11
   H+ + Nicotinate + 5-Phospho-alpha-D-ribose 1-diphosphate -> Nicotinate D-ribonucleotide + Diphosphate  (cytosol)
   Genes: pncB1 or pncB2

Amino Acid Metabolism
1. ornithine transacetylase (ORNTAC), EC 2.3.1.35
   N2-Acetyl-L-ornithine + L-Glutamate <-> N-Acetyl-L-glutamate + L-Ornithine  (cytosol)
   Genes: argJ

ORN transport
1. ornithine transport via ABC system (ORNabc), EC 3.6.3.21
   ATP [cytosol] + H2O [cytosol] + L-Ornithine [extracellular] -> ADP [cytosol] + H+ [cytosol] + L-Ornithine [cytosol] + Phosphate [cytosol]
   Genes: (PA1256 and PA1257 and PA1258 and PA1260) or (aotJ and aotM and aotP and aotQ)

TCA cycle
1. pyruvate carboxylase (PC), EC 6.4.1.1
   ATP + Bicarbonate + Pyruvate -> ADP + H+ + Oxaloacetate + Phosphate  (cytosol)
   Genes: PA1400

Cofactor biosynthesis: Vitamin B12
1. precorrin-8X methylmutase (PC8XM), EC 5.4.99.61
   H+ + Precorrin 8 -> Hydrogenobyrinate  (cytosol)
   Genes: cobH

Benzoate degradation
1. 3-carboxy-cis,cis-muconate cycloisomerase (PCAB)
   3-Carboxy-cis,cis-muconate + H+ <-> 2-Carboxy-2,5-dihydro-5-oxofuran-2-acetate  (cytosol)
   Genes: pcaB

Vitamin B6 metabolism
1. pyridoxine 5'-phosphate oxidase (PDX5PO)
   O2 + Pyridoxine 5'-phosphate <-> Hydrogen peroxide + H+ + Pyridoxal 5'-phosphate  (cytosol)
   Genes: pdxH
2. pyridoxine oxidase (PYDXNO), EC 1.1.3.12, 1.4.3.5
   O2 + Pyridoxine <-> Hydrogen peroxide + Pyridoxal  (cytosol)
   Genes: pdxH

Propanoate metabolism
1. Propionyl-CoA carboxylase (PPCOAC), EC 6.4.1.3
   ATP + Bicarbonate + Propanoyl-CoA -> ADP + H+ + (S)-Methylmalonyl-CoA + Phosphate  (cytosol)
   Genes: liuD

Phenylalanine, tyrosine and tryptophan biosynthesis
1. phosphoribosylanthranilate isomerase (PRAI), EC 5.3.1.24
   N-(5-Phospho-D-ribosyl)anthranilate <-> 1-(2-Carboxyphenylamino)-1-deoxy-D-ribulose 5-phosphate  (cytosol)
   Genes: trpF

Tetrahydrobiopterin
1. 6-pyruvoyltetrahydropterin synthase (PTHPS), EC 4.2.3.12
   2-Amino-4-hydroxy-6-(erythro-1,2,3-trihydroxypropyl)dihydropteridine triphosphate -> 6-Pyruvoyl-5,6,7,8-tetrahydropterin + Inorganic triphosphate  (cytosol)
   Genes: PA2666

Pyridoxine Metabolism
1. pyridoxal oxidase (PYDXO), EC 1.4.3.5
   2 H2O + Ammonium + 0.5 O2 + Pyridoxal <-> 2 Hydrogen peroxide + H+ + Pyridoxamine  (cytosol)
   Genes: pdxH

Sulfur metabolism
1. thiosulfate sulfurtransferase (TSULST)
   cyanide + Thiosulfate -> H+ + Sulfite + Thiocyanate  (cytosol)
   Genes: rhdA

Aminosugars metabolism
1. UDP-N-acetylglucosamine 4-epimerase (UAG4E), EC 5.1.3.2, 5.1.3.7
   UDP-N-acetyl-D-glucosamine -> UDP-N-acetyl-D-galactosamine  (cytosol)
   Genes: wbpM

Polyprenyl Metabolism
1. undecaprenyl-diphosphate synthase (UDPDPS)
   all-trans-Decaprenyl diphosphate + Isopentenyl diphosphate -> Diphosphate + Undecaprenyl diphosphate  (cytosol)
   Genes: uppS

Nucleotides and nucleic acids
1. uricase (URIC), EC 1.7.3.3
   2 H2O + O2 + Urate -> Allantoin + CO2 + Hydrogen peroxide  (cytosol)
   Genes: PA2366

Nucleotide interconversion
1. uridylate kinase (dUMP) (URIDK3)
   ATP + dUMP <-> ADP + dUDP  (cytosol)
   Genes: pyrH